Peptide metabolism in Ureaplasma parvum serovar 6 str ATCC 27818
Subsystem of AGORA2 Ureaplasma parvum serovar 6 str ATCC 27818, a genome-scale metabolic model of Ureaplasma parvum serovar 6 str ATCC 27818, version 2.01. It holds 18 reactions and 3 genes.

1. Hydrolysis of L-alanyl-L-aspartate (ALAASP1c), EC 3.4.11.23
   L-alanyl-L-aspartate + Water <-> L-alanine + L-aspartate  (cytosol)
   Genes: UPA6_RS02595 or UPA6_RS01110 or UPA6_RS00945

2. Hydrolysis of L-alanyl-L-glutamine (ALAGLN1c), EC 3.4.11.23
   L-alanyl-L-glutamine + Water <-> L-alanine + L-glutamine  (cytosol)
   Genes: UPA6_RS02595 or UPA6_RS01110 or UPA6_RS00945

3. Hydrolysis of L-alanyl-L-glutamate (ALAGLU1c), EC 3.4.11.23
   L-alanyl-L-glutamate + Water <-> L-alanine + L-glutamate  (cytosol)
   Genes: UPA6_RS02595 or UPA6_RS01110 or UPA6_RS00945

4. Hydrolysis of L-alanylglycine (ALAGLY1c), EC 3.4.11.23
   L-alanylglycine + Water <-> L-alanine + Glycine  (cytosol)
   Genes: UPA6_RS02595 or UPA6_RS01110 or UPA6_RS00945

5. Hydrolysis of L-alanyl-L-histidine (ALAHIS1c), EC 3.4.11.23
   L-alanyl-L-histidine + Water <-> L-alanine + L-histidine  (cytosol)
   Genes: UPA6_RS02595 or UPA6_RS01110 or UPA6_RS00945

6. Hydrolysis of L-alanyl-L-leucine (ALALEU1c), EC 3.4.11.23
   L-alanyl-L-leucine + Water <-> L-alanine + L-leucine  (cytosol)
   Genes: UPA6_RS02595 or UPA6_RS01110 or UPA6_RS00945

7. Hydrolysis of L-alanyl-L-threonine (ALATHR1c), EC 3.4.11.23
   L-alanyl-L-threonine + Water <-> L-alanine + L-threonine  (cytosol)
   Genes: UPA6_RS02595 or UPA6_RS01110 or UPA6_RS00945

8. Hydrolysis of L-methionyl-L-alanine (METALA1c), EC 3.4.11.23
   Water + L-methionyl-L-alanine <-> L-alanine + L-methionine  (cytosol)
   Genes: UPA6_RS02595 or UPA6_RS01110 or UPA6_RS00945

9. Hydrolysis of Glycyl-L-methionine (GLYMET1c), EC 3.4.11.23
   Glycyl-L-methionine + Water <-> Glycine + L-methionine  (cytosol)
   Genes: UPA6_RS02595 or UPA6_RS01110 or UPA6_RS00945

10. Hydrolysis of Glycyl-L-asparagine (GLYASN1c), EC 3.4.11.23
   Glycyl-L-asparagine + Water <-> L-asparagine + Glycine  (cytosol)
   Genes: UPA6_RS02595 or UPA6_RS01110 or UPA6_RS00945

11. Hydrolysis of Glycyl-L-aspartate (GLYASP1c), EC 3.4.11.23
   Glycyl-L-aspartate + Water <-> L-aspartate + Glycine  (cytosol)
   Genes: UPA6_RS02595 or UPA6_RS01110 or UPA6_RS00945

12. Hydrolysis of Glycyl-L-glutamine (GLYGLN1c), EC 3.4.11.23
   Glycyl-L-glutamine + Water <-> L-glutamine + Glycine  (cytosol)
   Genes: UPA6_RS02595 or UPA6_RS01110 or UPA6_RS00945

13. Hydrolysis of Glycyl-L-glutamate (GLYGLU1c), EC 3.4.11.23
   Glycyl-L-glutamate + Water <-> L-glutamate + Glycine  (cytosol)
   Genes: UPA6_RS02595 or UPA6_RS01110 or UPA6_RS00945

14. Hydrolysis of Glycylleucine (GLYLEUHYDROc), EC 3.4.11.2
   Glycylleucine + Water <-> Glycine + L-leucine  (cytosol)
   Genes: UPA6_RS02595 or UPA6_RS01110 or UPA6_RS00945

15. Hydrolysis of Glycylphenylalanine (GLYPHEHYc), EC 3.4.11.2
   Glycylphenylalanine + Water <-> Glycine + L-phenylalanine  (cytosol)
   Genes: UPA6_RS02595 or UPA6_RS01110 or UPA6_RS00945

16. Hydrolysis of Prolylglycine (GLYPROPRO1c), EC 3.4.13.18
   Glycylproline + Water <-> Glycine + L-proline  (cytosol)
   Genes: UPA6_RS02595 or UPA6_RS01110 or UPA6_RS00945

17. Hydrolysis of Glycyl-L-tyrosine (GLYTYR1c), EC 3.4.11.23
   Glycyl-L-tyrosine + Water <-> Glycine + L-tyrosine  (cytosol)
   Genes: UPA6_RS02595 or UPA6_RS01110 or UPA6_RS00945

18. Gly-Cys aminopeptidase (AMPTASEGC)
   Gly-Cys + Water -> L-cysteine + Glycine  (cytosol)
   Genes: UPA6_RS02595 or UPA6_RS01110 or UPA6_RS00945